Lactobacillus plantarum 4_3 (Tjmoutinho/Lactobacillus): Naphthalene degradation
Organism: Lactiplantibacillus plantarum 4_3
7 reactions and 6 genes.
The model file names no subsystems; reactions are grouped by the subsystem or pathway that their identifiers have in BiGG, VMH, KEGG or MetaCyc, so a group may be only a fragment of its pathway.

1. rxn04723, EC 1.2.1.-
   H2O + NAD + 3-Methylsalicylaldehyde <-> NADH + 2 H+ + 3-Methylsalicylate  (cytosol)
   Genes: 1382366_._3_._peg_._1742

2. (2-naphthyl)methanol:NAD+ oxidoreductase, EC 1.1.1.1
   NAD + (2-Naphthyl)methanol <-> NADH + H+ + 2-Naphthaldehyde  (cytosol)
   Genes: 1382366_._3_._peg_._1075 or 1382366_._3_._peg_._1442 or 1382366_._3_._peg_._2323 or 1382366_._3_._peg_._2645 or 1382366_._3_._peg_._703

3. rxn04737, EC 1.2.1.-
   H2O + NAD + 2-Naphthaldehyde <-> NADH + 2 H+ + 2-Naphthoic acid  (cytosol)
   Genes: 1382366_._3_._peg_._1742

4. salicylaldehyde:NAD+ oxidoreductase, EC 1.2.1.-, 1.2.1.65
   H2O + NAD + Salicylaldehyde <-> NADH + 2 H+ + SALC  (cytosol)
   Genes: 1382366_._3_._peg_._1742

5. 1-hydroxymethylnaphthalene:NAD+ oxidoreductase, EC 1.1.1.1
   NAD + 1-Naphthalenemethanol <-> NADH + H+ + 1-Naphthaldehyde  (cytosol)
   Genes: 1382366_._3_._peg_._1075 or 1382366_._3_._peg_._1442 or 1382366_._3_._peg_._2323 or 1382366_._3_._peg_._2645 or 1382366_._3_._peg_._703

6. rxn04727, EC 1.2.1.-
   H2O + NAD + 1-Naphthaldehyde <-> NADH + 2 H+ + 1-Naphthoic acid  (cytosol)
   Genes: 1382366_._3_._peg_._1742

7. rxn04744, EC 1.2.1.-
   H2O + NAD + 4-Hydroxymethylsalicylaldehyde <-> NADH + 2 H+ + 4-Hydroxymethylsalicylate  (cytosol)
   Genes: 1382366_._3_._peg_._1742